DL (cumbof/muODE): L-lysine biosynthesis III
Organism: an organism or community that the file does not name
8 reactions and 8 genes.

1. meso-2,6-diaminoheptanedioate carboxy-lyase (L-lysine-forming), EC 4.1.1.20
   H+ + meso-2,6-Diaminopimelate → CO2 + L-Lysine  (cytosol)
   KEGG R00451; MetaNetX MNXR97141

2. ATP:L-aspartate 4-phosphotransferase, EC 2.7.2.4
   ATP + L-Aspartate ⇌ ADP + 4-Phospho-L-aspartate  (cytosol)
   Genes: CP102280_1_1393 or CP102280_1_806
   KEGG R00480; MetaNetX MNXR96085

3. L-Aspartate-4-semialdehyde:NADP+ oxidoreductase (phosphorylating), EC 1.2.1.11
   Phosphate + NADP + L-Aspartate4-semialdehyde ⇌ H+ + NADPH + 4-Phospho-L-aspartate  (cytosol)
   Genes: CP102280_1_1613
   KEGG R02291; MetaNetX MNXR96039

4. L-Aspartate-4-semialdehyde hydro-lyase (adding pyruvate and cyclizing), EC 4.3.3.7
   Pyruvate + L-Aspartate4-semialdehyde → H2O + H+ + (2S,4S)-4-Hydroxy-2,3,4,5-tetrahydrodipicolinate  (cytosol)
   Genes: CP102280_1_2055 or CP102280_1_798

5. 2,3,4,5-Tetrahydrodipicolinate:NAD+ oxidoreductase, EC 1.17.1.8
   H+ + NADH + (2S,4S)-4-Hydroxy-2,3,4,5-tetrahydrodipicolinate → H2O + NAD + tetrahydrodipicolinate  (cytosol)
   Genes: CP102280_1_640 or CP102280_1_799

6. 2,3,4,5-Tetrahydrodipicolinate:NADP+ oxidoreductase, EC 1.17.1.8
   H+ + NADPH + (2S,4S)-4-Hydroxy-2,3,4,5-tetrahydrodipicolinate → H2O + NADP + tetrahydrodipicolinate  (cytosol)
   Genes: CP102280_1_640 or CP102280_1_799

7. meso-2,6-diaminoheptanedioate:NADP+ oxidoreductase (deaminating), EC 1.4.1.16
   H2O + NADP + meso-2,6-Diaminopimelate ⇌ H+ + NADPH + NH3 + L-2-Amino-6-oxopimelate  (cytosol)
   Genes: CP102280_1_608
   KEGG R02755; MetaNetX MNXR107706

8. rxn03012, EC 3.5.99.-
   L-2-Amino-6-oxopimelate → H2O + H+ + tetrahydrodipicolinate  (cytosol)
   KEGG R04336; MetaNetX MNXR108820

Genes: CP102280_1_1393, CP102280_1_806, CP102280_1_1613, CP102280_1_2055, CP102280_1_798, CP102280_1_608, CP102280_1_640, CP102280_1_799